177416.18 (emmamglass/PATHGENN): genome-scale metabolic model of Francisella tularensis subsp. tularensis SCHU S4
File 177416.18.sbml in the GitHub repository emmamglass/PATHGENN.

The model has 989 reactions, 1090 metabolites and 646 genes. Metabolites by compartment: cytosol 1051, extracellular 39.
The model file names no subsystems; reactions are grouped by the subsystem or pathway that their identifiers have in BiGG, VMH, KEGG or MetaCyc, so a group may be only a fragment of its pathway.

Subsystems (reactions, genes):
- Reactions with no subsystem: 86, 70
- Purine metabolism: 66, 56
- Pyrimidine metabolism: 57, 40
- Exchange and demand reactions: 44, 0
- Fatty acid biosynthesis: 39, 20
- Transport: 36, 0
- Glycolysis / Gluconeogenesis: 25, 35
- Metabolism of xenobiotics by cytochrome P450: 24, 5
- Arginine and proline metabolism: 22, 24
- Glycine, serine and threonine metabolism: 22, 32
- Ubiquinone and other terpenoid-quinone biosynthesis: 20, 21
- Porphyrin and chlorophyll metabolism: 20, 22
- Fatty acid elongation: 19, 3
- Phenylalanine, tyrosine and tryptophan biosynthesis: 18, 23
- Alanine, aspartate and glutamate metabolism: 18, 29
- Nicotinate and nicotinamide metabolism: 17, 17
- Glycerophospholipid metabolism: 17, 18
- Amino sugar and nucleotide sugar metabolism: 15, 16
- Cysteine and methionine metabolism: 15, 15
- Lipopolysaccharide biosynthesis: 14, 17
- Valine, leucine and isoleucine degradation: 14, 7
- Pentose phosphate pathway: 14, 15
- Pantothenate and CoA biosynthesis: 12, 13
- One carbon pool by folate: 12, 13
- Citrate cycle (TCA cycle): 12, 14
- Drug metabolism - other enzymes: 12, 10
- Glutathione metabolism: 11, 12
- Folate biosynthesis: 11, 8
- Riboflavin metabolism: 10, 8
- Valine, leucine and isoleucine biosynthesis: 10, 7
- Terpenoid backbone biosynthesis: 10, 9
- Fructose and mannose metabolism: 9, 10
- Pyruvate metabolism: 9, 13
- Chlorocyclohexane and chlorobenzene degradation: 9, 3
- Phenylalanine metabolism: 9, 12
- Chloroalkane and chloroalkene degradation: 8, 6
- Fatty Acid Degradation: 8, 6
- Vitamin B6 metabolism: 8, 9
- Thiamine metabolism: 8, 5
- Starch and sucrose metabolism: 7, 13
- Tryptophan metabolism: 7, 8
- Biotin metabolism: 7, 11
- Methane metabolism: 6, 8
- Peptidoglycan biosynthesis: 6, 9
- Propanoate metabolism: 6, 8
- Galactose metabolism: 6, 7
- Pentose and glucuronate interconversions: 5, 4
- beta-Alanine metabolism: 5, 6
- Glycerolipid metabolism: 5, 4
- Glyoxylate and dicarboxylate metabolism: 5, 19
- Lysine biosynthesis: 5, 12
- Benzoate degradation: 5, 6
- Taurine and hypotaurine metabolism: 5, 5
- Aminobenzoate degradation: 5, 6
- Primary bile acid biosynthesis: 4, 3
- Histidine metabolism: 4, 3
- Drug metabolism - cytochrome P450: 4, 4
- Tyrosine metabolism: 4, 5
- D-Glutamine and D-glutamate metabolism: 4, 5
- Sphingolipid metabolism: 4, 3
- Streptomycin biosynthesis: 4, 9
- Selenocompound metabolism: 4, 12
- Steroid biosynthesis: 4, 1
- Nitrogen metabolism: 3, 6
- Ascorbate and aldarate metabolism: 3, 3
- Ether lipid metabolism: 3, 4
- Nitrotoluene degradation: 3, 1
- Lysine degradation: 3, 4
- fatty acid beta-oxidation II (peroxisome): 3, 1
- Inositol phosphate metabolism: 3, 2
- alpha-Linolenic acid metabolism: 3, 1
- Lipoic acid metabolism: 3, 2
- molybdenum cofactor biosynthesis: 2, 4
- Carbon fixation in photosynthetic organisms: 2, 2
- Synthesis and degradation of ketone bodies: 2, 3
- Aminoacyl-tRNA biosynthesis: 2, 3
- Naphthalene degradation: 2, 2
- Arachidonic acid metabolism: 2, 1
- Fluorobenzoate degradation: 2, 2
- Toluene degradation: 2, 2
- Caprolactam degradation: 2, 2
- D-Alanine metabolism: 2, 3
- Geraniol degradation: 2, 1
- Biosynthesis of ansamycins: 1, 1
- Limonene and pinene degradation: 1, 1
- Glucosinolate biosynthesis: 1, 1
- Retinol metabolism: 1, 2
- Biosynthesis of unsaturated fatty acids: 1, 8
- superpathway of cytosolic glycolysis (plants), pyruvate dehydrogenase and TCA cycle: 1, 5
- sulfide oxidation III (persulfide dioxygenase): 1, 1
- Steroid hormone biosynthesis: 1, 1
- Glycosphingolipid biosynthesis - ganglio series: 1, 2
- N-Glycan biosynthesis: 1, 1
- cyanate degradation: 1, 3
- C5-Branched dibasic acid metabolism: 1, 2
- beta-alanine biosynthesis II: 1, 2
- pyruvate fermentation to acetate and lactate I: 1, 5
- Penicillin and cephalosporin biosynthesis: 1, 1
- Styrene degradation: 1, 2
- superpathway of (Kdo)2-lipid A biosynthesis: 1, 1
- Kdo transfer to lipid IVA III (Chlamydia): 1, 1
- Sulfur metabolism: 1, 1
- Ethylbenzene degradation: 1, 1
- unsaturated, even numbered fatty acid beta-oxidation: 1, 1
- Polyketide sugar unit biosynthesis: 1, 1
- Cyanoamino acid metabolism: 1, 1
- Phenylpropanoid biosynthesis: 1, 2
- L-proline biosynthesis II (from arginine): 1, 0
- iron reduction and absorption: 1, 0
- thiazole biosynthesis III (eukaryotes): 1, 0
- superpathway of fatty acid biosynthesis initiation (E. coli): 1, 0
- C4 photosynthetic carbon assimilation cycle, NAD-ME type: 1, 0

Biomass reaction Biomass Reaction: 0.4 Protein biosynthesis + 0.15 RNA transcription + 0.05 DNA replication + 0.05 Lipid + 0.2 Cofactor Pool + 20 H2O + 20 ATP => Biomass + 20 ADP + 20 Phosphate